One subsystem of bin31.mdl (vicru93/Community-scale-metabolic-modelling-in-AD), a genome-scale metabolic model of an organism or community that the file does not name: 6 reactions and 4 genes.
The model file names no subsystems; reactions are grouped by the subsystem or pathway that their identifiers have in BiGG, VMH, KEGG or MetaCyc, so a group may be only a fragment of its pathway.

1. murein D,D-endopeptidase (murein4px4p) (periplasm)
   H2O + two disacharide linked murein units, tetrapeptide corsslinked tetrapeptide (A2pm->D-ala) (middle of chain) <=> two linked disacharide tetrapeptide murein units (uncrosslinked, middle of chain)  (cytosol)
   Genes: bin31_IDBA_re-assembly_contigs.fa_assembly.RAST.CDS.1386_mRNA and bin31_IDBA_re-assembly_contigs.fa_assembly.RAST.CDS.1386
   MetaNetX MNXR101434

2. N-Acetyl-D-glucosamine(anhydrous)N-Acetylmuramyl-tripeptide amidase
   H2O + N-Acetyl-D-glucosamine(anhydrous)N-Acetylmuramyl-tripeptide <=> L-alanine-D-glutamate-meso-2,6-diaminoheptanedioate + N-Acetyl-D-glucosamine(anhydrous)N-Acetylmuramic acid  (cytosol)
   Genes: bin31_IDBA_re-assembly_contigs.fa_assembly.RAST.CDS.294 and bin31_IDBA_re-assembly_contigs.fa_assembly.RAST.CDS.294_mRNA
   MetaNetX MNXR95543

3. anhydrous-N-Acetylmuramyl-tripeptide amidase
   H2O + 1,6-anhydrous-N-Acetylmuramyl-tripeptide <=> L-alanine-D-glutamate-meso-2,6-diaminoheptanedioate + 1,6-anhydrous-N-Acetylmuramate  (cytosol)
   Genes: bin31_IDBA_re-assembly_contigs.fa_assembly.RAST.CDS.294 and bin31_IDBA_re-assembly_contigs.fa_assembly.RAST.CDS.294_mRNA
   MetaNetX MNXR95792

4. anhydrous-N-Acetylmuramyl-tetrapeptide amidase
   H2O + 1,6-anhydrous-N-Acetylmuramyl-tetrapeptide <=> L-alanine-D-glutamate-meso-2,6-diaminoheptanedioate-D-alanine + 1,6-anhydrous-N-Acetylmuramate  (cytosol)
   Genes: bin31_IDBA_re-assembly_contigs.fa_assembly.RAST.CDS.294 and bin31_IDBA_re-assembly_contigs.fa_assembly.RAST.CDS.294_mRNA
   MetaNetX MNXR95793

5. N-Acetyl-D-glucosamine(anhydrous)N-Acetylmuramyl-tetrapeptide amidase
   H2O + N-Acetyl-D-glucosamine(anhydrous)N-Acetylmuramyl-tetrapeptide <=> L-alanine-D-glutamate-meso-2,6-diaminoheptanedioate-D-alanine + N-Acetyl-D-glucosamine(anhydrous)N-Acetylmuramic acid  (cytosol)
   Genes: bin31_IDBA_re-assembly_contigs.fa_assembly.RAST.CDS.294 and bin31_IDBA_re-assembly_contigs.fa_assembly.RAST.CDS.294_mRNA
   MetaNetX MNXR95546

6. murein D,D-endopeptidase (murein4px4px4p) (periplasm)
   H2O + three disacharide linked murein units (tetrapeptide crosslinked tetrapeptide (A2pm->D-ala) & tetrapeptide corsslinked tetrapeptide (A2pm->D-ala)) (middle of chain) <=> three disacharide linked murein units (tetrapeptide crosslinked tetrapeptide (A2pm->D-ala), one uncrosslinked tetrapaptide) (middle of chain)  (cytosol)
   Genes: bin31_IDBA_re-assembly_contigs.fa_assembly.RAST.CDS.1386_mRNA and bin31_IDBA_re-assembly_contigs.fa_assembly.RAST.CDS.1386
   MetaNetX MNXR101437

Subsystem: Murein Recycling